Sulfur cycle - Chlamydia psittaci 02DC15
KEGG pathway chi01320
Organism: Chlamydia psittaci 02DC15 (Prokaryotes > Bacteria > Chlamydiota > Chlamydia)
Projected from a reference pathway through KEGG orthologs, so not all of it need apply to this organism.
Only part of this genome's gene assignments is listed here.
Class: Pathway map

Sulfur is one of the six most common chemical elements CHNOPS that constitute living organisms. This map shows a biogeochemical cycle of sulfur compounds and how different microorganisms are responsible for chemical transformations under different environments including atmospheric, hydrospheric and lithospheric environments. Details of chemical reactions and responsible enzymes are shown in map00920 for Sulfur metabolism. Here chemical transformations are represented by KEGG modules, including sulfur reduction from elemental sulfur to hydrogen sulfide by sulfur-reducing bacteria and archaea, sulfide oxidation from hydrogen sulfide to elemental sulfur by sulfur-oxidizing phototrophs, sulfur oxidataion from thiosulfate to sulfate by sulfur-oxidizing chemotrophs, dissimilatory sulfate reduction by sulfate-reducing bacteria and archaea, and assimilatory sulfate reduction by both prokaryotes and eukaryotes excluding animals.

Reactions
- Sulfite => Hydrogen sulfide. Hydrogen sulfide + 3 NADP+ + 3 H2O <=> Sulfite + 3 NADPH + 3 H+ (R00858, EC 1.8.1.2). Catalysed by sulfite reductase (NADPH) flavoprotein alpha-component: CPS0B_0221.
